Lysine biosynthesis in an organism or community that the file does not name
Subsystem of SRR9205533.asm1 (Gibbons-Lab/2021_microbiome_course_data), a genome-scale metabolic model of an organism or community that the file does not name. It holds 7 reactions and 6 genes.
The model file names no subsystems; reactions are grouped by the subsystem or pathway that their identifiers have in BiGG, VMH, KEGG or MetaCyc, so a group may be only a fragment of its pathway.

reaction | equation | compartment | EC | gene rule | PMID
Dihydrodipicolinate reductase (NADH) reversible | 2,3-Dihydrodipicolinate + H+ + NADH => NAD+ + 2,3,4,5-Tetrahydrodipicolinate | cytosol | 1.3.1.26 | k141_63_176 | -
L-2,3,4,5-tetrahydrodipicolinate N2-acetyltransferase | Acetyl-CoA + H2O + 2,3,4,5-Tetrahydrodipicolinate <=> CoA + N-Acetyl-L-2-amino-6-oxopimelate | cytosol | 2.3.1.-, 2.3.1.89 | k141_46_4 or k141_56_18 | -
E N-acetyl-L,L-diaminopimelate aminotransferase | L-Glutamate + N-Acetyl-L-2-amino-6-oxopimelate <=> 2-Oxoglutarate + N6-Acetyl-LL-2,6-diaminoheptanedioate | cytosol | 2.6.1.- | k141_54_148 | -
AACT | Acetyl-CoA + 2-Oxoglutarate + H2O + 2 H+ <=> CoA + 2 Hydroxybutane 1 2 4 tricarboxylate C7H7O7 | cytosol | - | k141_37_25 | -
HCITI | 2 Hydroxybutane 1 2 4 tricarboxylate C7H7O7 <=> Homoisocitrate C7H7O7 | cytosol | - | - | -
HICITD | Homoisocitrate C7H7O7 + NAD+ <=> 2 Oxoadipate + CO2 + 3 H+ + NADH | cytosol | - | k141_37_25 | -
N-acetyl-L,L-diaminopimelate deacetylase | H2O + N6-Acetyl-LL-2,6-diaminoheptanedioate <=> LL-2,6-Diaminoheptanedioate + Acetate | cytosol | 3.5.1.47 | k141_55_579 | -

Genes: k141_37_25, k141_54_148, k141_55_579, k141_63_176, k141_46_4, k141_56_18